AGORA2 Mycobacterium abscessus 3A 0731: genome-scale metabolic model of Mycobacterium abscessus 3A 0731 (version 2.01)
AGORA2 reconstructs the metabolism of human-associated microbes: drafts from KBase/ModelSEED refined with the DEMETER pipeline (Heinken et al. 2023, PMID 36658342).

The model has 1335 reactions, 1180 metabolites and 1113 genes. Metabolites by compartment: cytoplasm 1052, extracellular 128.
Reactions are grouped by the subsystem they have in other AGORA2 strains.

Subsystems (reactions, genes):
- Fatty acid synthesis: 149, 96
- Glycerophospholipid metabolism: 144, 31
- Exchange/demand reaction: 143, 110
- Transport, extracellular: 135, 99
- Cell wall biosynthesis: 56, 22
- Nucleotide interconversion: 51, 35
- Valine, leucine, and isoleucine metabolism: 42, 81
- Vitamin B12 metabolism: 32, 25
- Folate metabolism: 24, 19
- Citric acid cycle: 23, 28
- Phenylalanine metabolism: 23, 30
- Arginine and proline metabolism: 23, 31
- Glycolysis/gluconeogenesis: 23, 39
- Respiration: 22, 44
- Ubiquinone and other terpenoid-quinone biosynthesis: 19, 12
- Glycine, serine, alanine, and threonine metabolism: 18, 28
- Peptide metabolism: 18, 6
- Pentose phosphate pathway: 18, 16
- Methionine and cysteine metabolism: 17, 22
- NAD metabolism: 16, 17
- Terpenoid backbone biosynthesis: 15, 11
- Purine catabolism: 13, 14
- Histidine metabolism: 13, 22
- Glyoxylate and dicarboxylate metabolism: 13, 16
- Purine synthesis: 12, 18
- Thiamine metabolism: 12, 20
- Vitamin B2 metabolism: 12, 9
- Lysine metabolism: 11, 12
- Pyruvate metabolism: 11, 24
- CoA synthesis: 11, 11
- Glutamate metabolism: 10, 17
- Tryptophan metabolism: 10, 27
- Aminosugar metabolism: 10, 11
- Heme synthesis: 10, 9
- Propanoate metabolism: 9, 50
- Fatty acid oxidation: 9, 31
- Alanine and aspartate metabolism: 9, 14
- Sulfur metabolism: 9, 23
- Pyrimidine synthesis: 9, 13
- Butanoate metabolism: 8, 38
- Vitamin B6 metabolism: 8, 13
- Tyrosine metabolism: 7, 14
- Biotin metabolism: 7, 5
- Nitrogen metabolism: 7, 5
- Pyrimidine catabolism: 7, 6
- Urea cycle: 6, 9
- Fructose and mannose metabolism: 6, 6
- Glutathione metabolism: 5, 9
- Beta-alanine metabolism: 5, 12
- Drug metabolism: 5, 3
- Galactose metabolism: 5, 8
- Unassigned: 5, 3
- Nucleotide salvage pathway: 4, 4
- Tetrahydrobiopterin metabolism: 4, 3
- Starch and sucrose metabolism: 4, 6
- Inositol phosphate metabolism: 4, 2
- Cholesterol metabolism: 3, 2
- Naphthalene degradation: 3, 3
- ROS detoxification: 3, 9
- Polycyclic aromatic hydrocarbon degradation: 2, 3
- Aminobenzoate degradation: 2, 3
- Pentose and glucuronate interconversions: 2, 3
- Oxidative phosphorylation: 2, 8
- Others: 2, 3
- Nucleotide sugar metabolism: 2, 2
- tRNA Charging: 2, 2
- Ascorbate and aldarate metabolism: 2, 1
- Benzoate degradation: 2, 3
- Carbon fixation pathways in prokaryotes: 1, 21
- Miscellaneous: 1, 8
- Selenoamino acid metabolism: 1, 2
- Biosynthesis of siderophore group nonribosomal peptides: 1, 1
- Squalene and cholesterol synthesis: 1, 1
- Lipopolysaccharide biosynthesis: 1, 1
- Reactions with no subsystem: 1, 0